One subsystem of F. saccharivorans DSM26062 (complicatedZ/CGP), a genome-scale metabolic model of an organism or community that the file does not name: 74 reactions and 92 genes.
The model file names no subsystems; reactions are grouped by the subsystem or pathway that their identifiers have in BiGG, VMH, KEGG or MetaCyc, so a group may be only a fragment of its pathway.

1. Lead (Pb+2) ABC transporter
   H2O [cytosol] + ATP [cytosol] + Pb [cytosol] => ADP [cytosol] + Phosphate [cytosol] + H+ [cytosol] + Pb [extracellular]
   Genes: HJPPFMEN_00366 or HJPPFMEN_01586

2. salicin transport via PEP:Pyr PTS
   Phosphoenolpyruvate [cytosol] + Salicin [extracellular] <=> Pyruvate [cytosol] + Salicin-6P [cytosol]
   Genes: HJPPFMEN_00684

3. D-glucosamine transport via PEP:Pyr PTS
   Phosphoenolpyruvate [cytosol] + GLUM [extracellular] <=> Pyruvate [cytosol] + D-Glucosamine phosphate [cytosol]
   Genes: HJPPFMEN_00684

4. D-fructose transport via PEP:Pyr PTS
   Phosphoenolpyruvate [cytosol] + D-Fructose [extracellular] <=> Pyruvate [cytosol] + D-fructose-1-phosphate [cytosol]
   Genes: HJPPFMEN_00684

5. mannitol transport via PEP:Pyr PTS
   Phosphoenolpyruvate [cytosol] + D-Mannitol [extracellular] <=> Pyruvate [cytosol] + D-mannitol-1-phosphate [cytosol]
   Genes: HJPPFMEN_00684

6. maltose transport via PEP:Pyr PTS
   Phosphoenolpyruvate [cytosol] + Maltose [extracellular] <=> Pyruvate [cytosol] + maltose-6-phosphate [cytosol]
   Genes: HJPPFMEN_00684

7. sucrose transport via PEP:Pyr PTS
   Phosphoenolpyruvate [cytosol] + Sucrose [extracellular] <=> Pyruvate [cytosol] + 6-Phosphosucrose [cytosol]
   Genes: HJPPFMEN_00684

8. Galactitol transport via PEP:Pyr PTS
   Phosphoenolpyruvate [cytosol] + Dulcose [extracellular] <=> Pyruvate [cytosol] + Galactitol 1-phosphate [cytosol]
   Genes: HJPPFMEN_00684

9. N-Acetyl-D-glucosamine transport via PEP:Pyr PTS
   Phosphoenolpyruvate [cytosol] + N-Acetyl-D-glucosamine [extracellular] <=> Pyruvate [cytosol] + N-Acetyl-D-glucosamine 6-phosphate [cytosol]
   Genes: HJPPFMEN_00684

10. arbutin transport via PEP:Pyr PTS
   Phosphoenolpyruvate [cytosol] + Ursin [extracellular] <=> Pyruvate [cytosol] + Arbutin-6P [cytosol]
   Genes: HJPPFMEN_00684

11. D-sorbitol transport via PEP:Pyr PTS (periplasm)
   Phosphoenolpyruvate [cytosol] + Sorbitol [extracellular] <=> Pyruvate [cytosol] + Sorbitol 6-phosphate [cytosol]
   Genes: HJPPFMEN_00684

12. D-mannose transport via PEP:Pyr PTS
   Phosphoenolpyruvate [cytosol] + D-Mannose [extracellular] <=> Pyruvate [cytosol] + D-mannose-6-phosphate [cytosol]
   Genes: HJPPFMEN_00684

13. D-glucose transport via PEP:Pyr PTS
   D-Glucose [extracellular] + Phosphoenolpyruvate [cytosol] <=> Pyruvate [cytosol] + D-glucose-6-phosphate [cytosol]
   Genes: HJPPFMEN_01089 or HJPPFMEN_00683 or HJPPFMEN_00681 or HJPPFMEN_00684 or HJPPFMEN_01013

14. trehalose transport via PEP:Pyr PTS
   Phosphoenolpyruvate [cytosol] + TRHL [extracellular] <=> Pyruvate [cytosol] + Trehalose 6-phosphate [cytosol]
   Genes: HJPPFMEN_00684

15. Cadmium-translocating P-type ATPase, EC 3.6.3.3, 3.6.3.46, 3.A.3.-.-
   H2O [cytosol] + ATP [cytosol] + Cd2+ [cytosol] => ADP [cytosol] + Phosphate [cytosol] + H+ [cytosol] + Cd2+ [extracellular]
   Genes: HJPPFMEN_00366 or HJPPFMEN_01586

16. Na+/glutamate symport
   L-Glutamate [extracellular] + Na+ [extracellular] <=> L-Glutamate [cytosol] + Na+ [cytosol]
   Genes: HJPPFMEN_01372 or HJPPFMEN_01375

17. GLUt2
   L-Glutamate [extracellular] + H+ [extracellular] <=> L-Glutamate [cytosol] + H+ [cytosol]
   Genes: HJPPFMEN_01375

18. calcium transport in/out via proton antiporter, EC 2.A.19.-.-
   Ca2+ [cytosol] + H+ [extracellular] <=> Ca2+ [extracellular] + H+ [cytosol]
   Genes: HJPPFMEN_00719

19. Branched chain amino acid:H+ symporter (Leucine)
   H+ [extracellular] + L-Leucine [extracellular] <=> H+ [cytosol] + L-Leucine [cytosol]
   Genes: HJPPFMEN_00492

20. oligopeptide-transporting ATPase, EC 3.6.3.23, 3.A.1.5.-
   H2O [cytosol] + ATP [cytosol] + Cys-Gly [extracellular] => ADP [cytosol] + Phosphate [cytosol] + H+ [cytosol] + Cys-Gly [cytosol]
   Genes: HJPPFMEN_01458 or HJPPFMEN_00791 or HJPPFMEN_00792 or HJPPFMEN_00601 or HJPPFMEN_01459 or HJPPFMEN_00600

21. nickel transport via ABC system, EC 3.6.3.24, 7.2.2.i
   H2O [cytosol] + ATP [cytosol] + Ni2+ [extracellular] => ADP [cytosol] + Phosphate [cytosol] + H+ [cytosol] + Ni2+ [cytosol]
   Genes: HJPPFMEN_00603

22. phosphate-transporting ATPase, EC 3.6.3.27, 3.A.1.7.-, 7.3.2.1
   H2O [cytosol] + ATP [cytosol] + Phosphate [extracellular] => ADP [cytosol] + 2 Phosphate [cytosol] + H+ [cytosol]
   Genes: HJPPFMEN_01735 or HJPPFMEN_00564 or HJPPFMEN_00710 or HJPPFMEN_01734 or HJPPFMEN_01733 or HJPPFMEN_01732

23. zinc transport via ABC system, EC 3.A.1.15.-, 7.2.2.s
   H2O [cytosol] + ATP [cytosol] + Zn2+ [extracellular] => ADP [cytosol] + Phosphate [cytosol] + Zn2+ [cytosol] + H+ [cytosol]
   Genes: HJPPFMEN_01055 or HJPPFMEN_01056 or HJPPFMEN_01057

24. Branched chain amino acid:H+ symporter (Isoleucine)
   H+ [extracellular] + L-Isoleucine [extracellular] <=> H+ [cytosol] + L-Isoleucine [cytosol]
   Genes: HJPPFMEN_00492

25. spermidine transport via ABC system, EC 3.6.3.31
   H2O [cytosol] + ATP [cytosol] + Spermidine [extracellular] => ADP [cytosol] + Phosphate [cytosol] + H+ [cytosol] + Spermidine [cytosol]
   Genes: HJPPFMEN_00947 or HJPPFMEN_00949 or HJPPFMEN_00947 or HJPPFMEN_00948

26. L-carnitine outward transport (H+ antiport)
   H+ [extracellular] + Carnitine [extracellular] <=> H+ [cytosol] + Carnitine [cytosol]
   Genes: HJPPFMEN_01668

27. D-xylose transport in via proton symport
   H+ [extracellular] + Xylose [extracellular] <=> H+ [cytosol] + Xylose [cytosol]
   Genes: HJPPFMEN_00291

28. Aspartate-H+ symport
   L-Aspartate [extracellular] + H+ [extracellular] <=> L-Aspartate [cytosol] + H+ [cytosol]
   Genes: HJPPFMEN_01375

29. L-alanine transport in via proton symport
   L-Alanine [extracellular] + H+ [extracellular] <=> L-Alanine [cytosol] + H+ [cytosol]
   Genes: HJPPFMEN_00534

30. Alanine-Sodium symporter
   L-Alanine [extracellular] + Na+ [extracellular] <=> L-Alanine [cytosol] + Na+ [cytosol]
   Genes: HJPPFMEN_00534

31. Gly-Cys ABC transporters, EC 3.A.1.5.-
   H2O [cytosol] + ATP [cytosol] + Gly-Cys [extracellular] => ADP [cytosol] + Phosphate [cytosol] + H+ [cytosol] + Gly-Cys [cytosol]
   Genes: HJPPFMEN_00198 or HJPPFMEN_01364 or HJPPFMEN_00199 or HJPPFMEN_00604 or HJPPFMEN_01363

32. putrescine transport via ABC system, EC 3.6.3.31
   H2O [cytosol] + ATP [cytosol] + Putrescine [extracellular] => ADP [cytosol] + Phosphate [cytosol] + H+ [cytosol] + Putrescine [cytosol]
   Genes: HJPPFMEN_00947 or HJPPFMEN_00949 or HJPPFMEN_00947 or HJPPFMEN_00948

33. Xanthine ion-coupled transport, EC 2.A.40.-.-
   H+ [extracellular] + XAN [extracellular] <=> H+ [cytosol] + XAN [cytosol]
   Genes: HJPPFMEN_00674

34. D-alanine transport via proton symport, EC 2.A.3.1.-
   H+ [extracellular] + D-Alanine [extracellular] <=> H+ [cytosol] + D-Alanine [cytosol]
   Genes: HJPPFMEN_00534

35. cytosine transport in via proton symport
   H+ [extracellular] + Cytosine [extracellular] <=> H+ [cytosol] + Cytosine [cytosol]
   Genes: HJPPFMEN_00785

36. glycine transport in via sodium symport (periplasm)
   Glycine [extracellular] + Na+ [extracellular] <=> Glycine [cytosol] + Na+ [cytosol]
   Genes: HJPPFMEN_01331

37. Maltose-ABC transport, EC 3.6.3.18, 3.6.3.19, 3.A.1.1.-
   H2O [cytosol] + ATP [cytosol] + Maltose [extracellular] => ADP [cytosol] + Phosphate [cytosol] + H+ [cytosol] + Maltose [cytosol]
   Genes: HJPPFMEN_00467 or HJPPFMEN_00578 or HJPPFMEN_00486 or HJPPFMEN_00676 or HJPPFMEN_00666 or HJPPFMEN_00729 or HJPPFMEN_01753 or HJPPFMEN_00705 or HJPPFMEN_00667 or HJPPFMEN_00487 or HJPPFMEN_01754 or HJPPFMEN_00468 or HJPPFMEN_00730 or HJPPFMEN_00841 or HJPPFMEN_00677 or HJPPFMEN_00579

38. Proton sodium antiport
   H+ [cytosol] + Na+ [extracellular] <=> H+ [extracellular] + Na+ [cytosol]
   Genes: HJPPFMEN_00716 or HJPPFMEN_01715 or HJPPFMEN_01592 or HJPPFMEN_00716 or HJPPFMEN_01715 or HJPPFMEN_01592 or HJPPFMEN_00719

39. Glycine betaine transport via proton symport, reversible, EC 2.A.1.6.-
   H+ [extracellular] + BET [extracellular] <=> H+ [cytosol] + BET [cytosol]
   Genes: HJPPFMEN_01668

40. manganese transport in via proton symport, EC 2.A.55.-.-
   Mn2+ [extracellular] + H+ [extracellular] => Mn2+ [cytosol] + H+ [cytosol]
   Genes: HJPPFMEN_01337

41. Nitrate reductase (Ubiquinol-8) (periplasm), EC 1.7.99.4
   2 H+ [cytosol] + Nitrate [cytosol] + Ubiquinol-8 [cytosol] => H2O [cytosol] + 2 H+ [extracellular] + Nitrite [cytosol] + Ubiquinone-8 [cytosol]
   Genes: HJPPFMEN_01608

42. Nitrate reductase cytochrome-c type (2 protons translocated)
   3 H+ [extracellular] + Nitrate [cytosol] + Cytochrome-C-red [cytosol] <=> H2O [cytosol] + Nitrite [cytosol] + Cytochrome-C-ox [cytosol]
   Genes: HJPPFMEN_01608

43. nitrite transport in via proton symport, reversible
   H+ [extracellular] + Nitrite [extracellular] <=> H+ [cytosol] + Nitrite [cytosol]
   Genes: HJPPFMEN_03095

44. Mercury (Hg+2) ABC transporter (periplasm)
   H2O [cytosol] + ATP [cytosol] + Hg2+ [cytosol] => ADP [cytosol] + Phosphate [cytosol] + H+ [cytosol] + Hg2+ [extracellular]
   Genes: HJPPFMEN_00366 or HJPPFMEN_01586

45. phosphate transport in/out via three Na+ symporter, EC 2.A.58.-.-
   Phosphate [extracellular] + 3 Na+ [extracellular] <=> Phosphate [cytosol] + 3 Na+ [cytosol]
   Genes: HJPPFMEN_01001 or HJPPFMEN_00042

46. sulfate transport in via proton symport, EC 2.A.53.-.-
   Sulfate [extracellular] + H+ [extracellular] <=> Sulfate [cytosol] + H+ [cytosol]
   Genes: HJPPFMEN_00236 or HJPPFMEN_00235 or HJPPFMEN_00234

47. Biotin ABC transporter
   H2O [cytosol] + ATP [cytosol] + BIOT [extracellular] => ADP [cytosol] + Phosphate [cytosol] + H+ [cytosol] + BIOT [cytosol]
   Genes: HJPPFMEN_01438

48. choline transport via proton symport (periplasm)
   H+ [extracellular] + Choline [extracellular] <=> H+ [cytosol] + Choline [cytosol]
   Genes: HJPPFMEN_01668

49. L-valine transport in via proton symport
   H+ [extracellular] + L-Valine [extracellular] <=> H+ [cytosol] + L-Valine [cytosol]
   Genes: HJPPFMEN_00492

50. Uracil permease, EC 2.A.40.-.-
   H+ [extracellular] + Uracil [extracellular] <=> H+ [cytosol] + Uracil [cytosol]
   Genes: HJPPFMEN_01340 or HJPPFMEN_00674

51. L-cystine transport via ABC system, EC 3.A.1.3.-
   H2O [cytosol] + ATP [cytosol] + L-Cystine [extracellular] <=> ADP [cytosol] + Phosphate [cytosol] + H+ [cytosol] + L-Cystine [cytosol]
   Genes: HJPPFMEN_00409

52. Reduced glutathione via ABC system (periplasm), EC 7.4.2.i
   H2O [cytosol] + ATP [cytosol] + GSH [extracellular] => ADP [cytosol] + Phosphate [cytosol] + GSH [cytosol] + H+ [cytosol]
   Genes: HJPPFMEN_00602

53. D-alanyl-D-alanine (DalaDala) transport via ABC system (periplasm), EC 3.6.3.23
   H2O [cytosol] + ATP [cytosol] + Ala-Ala [extracellular] => ADP [cytosol] + Phosphate [cytosol] + H+ [cytosol] + Ala-Ala [cytosol]
   Genes: HJPPFMEN_01458 or HJPPFMEN_00791 or HJPPFMEN_00792 or HJPPFMEN_00601 or HJPPFMEN_01459 or HJPPFMEN_00600

54. H2Ot5
   H2O [cytosol] => H2O [extracellular]

55. ATP phosphohydrolase (ferric-ion-transporting), EC 3.6.3.30, 7.2.2.e
   H2O [cytosol] + ATP [cytosol] + fe3 [extracellular] => ADP [cytosol] + Phosphate [cytosol] + H+ [cytosol] + fe3 [cytosol]

56. O2 transport via diffusion
   O2 [extracellular] <=> O2 [cytosol]

57. Methanol diffusion
   Methanol [extracellular] <=> Methanol [cytosol]

58. CO2 transporter via diffusion
   CO2 [extracellular] <=> CO2 [cytosol]

59. D-galactose transport via ABC system
   H2O [cytosol] + ATP [cytosol] + Galactose [extracellular] => ADP [cytosol] + Phosphate [cytosol] + H+ [cytosol] + Galactose [cytosol]
   Genes: HJPPFMEN_02555 or HJPPFMEN_02556 or HJPPFMEN_02557 or HJPPFMEN_02551

60. Cob(1)alamin transport via ABC system (periplasm), EC 3.6.3.33
   H2O [cytosol] + ATP [cytosol] + Cbl [extracellular] => ADP [cytosol] + Phosphate [cytosol] + H+ [cytosol] + Cbl [cytosol]
   Genes: HJPPFMEN_02535 or HJPPFMEN_02537 or HJPPFMEN_02536

61. ATP phosphohydrolase (glycerol-3-phosphate-importing), EC 3.6.3.20, 7.6.2.j
   H2O [cytosol] + ATP [cytosol] + Glycerol-3-phosphate [extracellular] => ADP [cytosol] + Phosphate [cytosol] + H+ [cytosol] + Glycerol-3-phosphate [cytosol]
   Genes: HJPPFMEN_01912 or HJPPFMEN_01913 or HJPPFMEN_01914

62. chromate transport out via proton antiport, EC 2.A.51.-.-
   H+ [extracellular] + chromate [cytosol] <=> H+ [cytosol] + chromate [extracellular]
   Genes: HJPPFMEN_02379

63. Ammonia transport via diffusion
   NH3 [extracellular] <=> NH3 [cytosol]
   Genes: HJPPFMEN_02464

64. potassium irreversible transport via proton symporter, EC 2.A.37.-.-
   H+ [extracellular] + K+ [extracellular] <=> H+ [cytosol] + K+ [cytosol]
   Genes: HJPPFMEN_02506 or HJPPFMEN_02505

65. riboflavin transport in via proton symport
   H+ [extracellular] + Riboflavin [extracellular] <=> H+ [cytosol] + Riboflavin [cytosol]
   Genes: HJPPFMEN_02491

66. iron (II) transport via diffusion (extracellular to periplasm)
   Fe2+ [cytosol] <=> Fe2+ [extracellular]
   Genes: HJPPFMEN_02926 or HJPPFMEN_03165 or HJPPFMEN_01937

67. cobalt (Co+2) transport via diffusion (extracellular to periplasm)
   Co2+ [cytosol] <=> Co2+ [extracellular]
   Genes: HJPPFMEN_02408

68. Vitamin ABC transport
   H2O [cytosol] + ATP [cytosol] + Vitamin B12 [extracellular] => ADP [cytosol] + Phosphate [cytosol] + H+ [cytosol] + Vitamin B12 [cytosol]
   Genes: HJPPFMEN_02535 or HJPPFMEN_02537 or HJPPFMEN_02536

69. Potassium uptake, EC 1.A.1.-.-
   K+ [extracellular] <=> K+ [cytosol]
   Genes: HJPPFMEN_02172

70. Adenosylcobalamin transport via ABC system (periplasm), EC 3.6.3.33
   H2O [cytosol] + ATP [cytosol] + Calomide [extracellular] => ADP [cytosol] + Phosphate [cytosol] + H+ [cytosol] + Calomide [cytosol]
   Genes: HJPPFMEN_02537 or HJPPFMEN_02536 or HJPPFMEN_02535

71. Copper transport via ABC system
   H2O [cytosol] + ATP [cytosol] + Cu2+ [extracellular] => ADP [cytosol] + Phosphate [cytosol] + Cu2+ [cytosol] + H+ [cytosol]
   Genes: HJPPFMEN_00366 or HJPPFMEN_01586

72. Copper-transporting ATPase, EC 3.6.3.-, 3.6.3.4, 3.A.3.-.-
   H2O [cytosol] + ATP [cytosol] + Cu2+ [cytosol] => ADP [cytosol] + Phosphate [cytosol] + Cu2+ [extracellular] + H+ [cytosol]
   Genes: HJPPFMEN_00366 or HJPPFMEN_01586

73. Mg2+-importing ATPase, EC 3.6.3.2, 7.2.2.m
   H2O [cytosol] + ATP [cytosol] + Mg [extracellular] => ADP [cytosol] + Phosphate [cytosol] + H+ [cytosol] + Mg [cytosol]

74. magnesium transport in/out via permease (no H+), EC 1.A.35.-.-
   Mg [cytosol] <=> Mg [extracellular]
   Genes: HJPPFMEN_02408

Genes: HJPPFMEN_00366, HJPPFMEN_01586, HJPPFMEN_00684, HJPPFMEN_01372, HJPPFMEN_01375, HJPPFMEN_00719, HJPPFMEN_00492, HJPPFMEN_01458, HJPPFMEN_00791, HJPPFMEN_00792, HJPPFMEN_00601, HJPPFMEN_01459, HJPPFMEN_00600, HJPPFMEN_00603, HJPPFMEN_01735, HJPPFMEN_00564, HJPPFMEN_00710, HJPPFMEN_01734, HJPPFMEN_01733, HJPPFMEN_01732, HJPPFMEN_01055, HJPPFMEN_01056, HJPPFMEN_01057, HJPPFMEN_00947, HJPPFMEN_00949, HJPPFMEN_00948, HJPPFMEN_01668, HJPPFMEN_00291, HJPPFMEN_00534, HJPPFMEN_00198, HJPPFMEN_01364, HJPPFMEN_00199, HJPPFMEN_00604, HJPPFMEN_01363, HJPPFMEN_00674, HJPPFMEN_00785, HJPPFMEN_01331, HJPPFMEN_00467, HJPPFMEN_00578, HJPPFMEN_00486, HJPPFMEN_00676, HJPPFMEN_00666, HJPPFMEN_00729, HJPPFMEN_01753, HJPPFMEN_00705, HJPPFMEN_00667, HJPPFMEN_00487, HJPPFMEN_01754, HJPPFMEN_00468, HJPPFMEN_00730, HJPPFMEN_00841, HJPPFMEN_00677, HJPPFMEN_00579, HJPPFMEN_00716, HJPPFMEN_01715, HJPPFMEN_01592, HJPPFMEN_01337, HJPPFMEN_01608, HJPPFMEN_01089, HJPPFMEN_00683, HJPPFMEN_00681, HJPPFMEN_01013, HJPPFMEN_01001, HJPPFMEN_00042, HJPPFMEN_00236, HJPPFMEN_00235, HJPPFMEN_00234, HJPPFMEN_01438, HJPPFMEN_01340, HJPPFMEN_00409, HJPPFMEN_00602, HJPPFMEN_03095, HJPPFMEN_02555, HJPPFMEN_02556, HJPPFMEN_02557, HJPPFMEN_02551, HJPPFMEN_02535, HJPPFMEN_02537, HJPPFMEN_02536, HJPPFMEN_01912, HJPPFMEN_01913, HJPPFMEN_01914, HJPPFMEN_02379, HJPPFMEN_02464, HJPPFMEN_02506, HJPPFMEN_02505, HJPPFMEN_02491, HJPPFMEN_02926, HJPPFMEN_03165, HJPPFMEN_01937, HJPPFMEN_02408, HJPPFMEN_02172

Subsystem: Transport